Butanoate metabolism in Streptococcus sp. HSISM1
Subsystem of 1316408.3 (emmamglass/PATHGENN), a genome-scale metabolic model of Streptococcus sp. HSISM1. It holds 6 reactions and 4 genes.
The model file names no subsystems; reactions are grouped by the subsystem or pathway that their identifiers have in BiGG, VMH, KEGG or MetaCyc, so a group may be only a fragment of its pathway.
Identifiers like scp:HMPREF0833_11529 are KEGG genes, often of other species, which seem to stand in for this genome's matching genes.

- Butanal + NAD + CoA ⇌ Butyryl-CoA + NADH + H+ in the cytosol. butanal dehydrogenase (EC 1.2.1.10, 1.2.1.57, 1.2.1.87), encoded by scp:HMPREF0833_11529.
- BDOH + NAD ⇌ ACTN + NADH + H+ in the cytosol. (R,R)-Butane-2,3-diol:NAD+ oxidoreductase (EC 1.1.1.4), encoded by scp:HMPREF0833_11089 or scp:HMPREF0833_10382.
- ACTN + NAD ⇌ DTYL + NADH + H+ in the cytosol. Acetoin:NAD+ oxidoreductase (EC 1.1.1.-, 1.1.1.304, 1.1.1.5), encoded by scp:HMPREF0833_10382.
- (-)-acetoin + NAD ⇌ DTYL + NADH + H+ in the cytosol. (R)-Acetoin:NAD+ oxidoreductase (EC 1.1.1.303), encoded by scp:HMPREF0833_11089 or scp:HMPREF0833_10382.
- (S,S)-2,3-Butanediol + NAD ⇌ NADH + H+ + ACTN in the cytosol. (S,S)-Butane-2,3-diol:NAD+ oxidoreductase (EC 1.1.1.76), encoded by scp:HMPREF0833_10382.
- H+ + (2S)-2-hydroxy-2-methyl-3-oxobutanoate → CO2 + (-)-acetoin in the cytosol. (S)-2-Hydroxy-2-Methyl-3-Oxobutanoate Carboxy-Lyase (EC 4.1.1.5), encoded by scf:Spaf_1410.

Genes: scp:HMPREF0833_11529, scp:HMPREF0833_11089, scp:HMPREF0833_10382, scf:Spaf_1410